Pathway: Carotenoid biosynthesis - Bacillus subtilis PY79
KEGG pathway bsp00906
Organism: Bacillus subtilis PY79 (Prokaryotes > Bacteria > Bacilli > Bacillus)
Genes are placed on KEGG's reference pathway by orthology. The organism may not use every step.
Class: Metabolism > Metabolism of terpenoids and polyketides

Reactions:
- Geranylgeranyl diphosphate => Prephytoene diphosphate. 2 Geranylgeranyl diphosphate <=> Diphosphate + Prephytoene diphosphate (R02065, EC 2.5.1.32). Catalysed by 15-cis-phytoene synthase: U712_05530.
- Prephytoene diphosphate => 15-cis-Phytoene. Prephytoene diphosphate <=> Diphosphate + 15-cis-Phytoene (R04218, EC 2.5.1.32). Catalysed by 15-cis-phytoene synthase: U712_05530.
- Prephytoene diphosphate => 15-cis-Phytoene. Prephytoene diphosphate <=> all-trans-Phytoene + Diphosphate (R07270, EC 2.5.1.32). Catalysed by 15-cis-phytoene synthase: U712_05530.

Compounds on the reference map, across all species:
Geranylgeranyl diphosphate; trans,trans-Farnesyl diphosphate; beta-Carotene; Prephytoene diphosphate; Presqualene diphosphate; all-trans-Phytoene; all-trans-Phytofluene; 15-cis-Phytoene; all-trans-zeta-Carotene; all-trans-Neurosporene; Lycopene; alpha-Carotene; beta-Zeacarotene; gamma-Carotene; Abscisate; Zeaxanthin; Antheraxanthin; Astaxanthin; Canthaxanthin; Capsanthin; Capsorubin; delta-Carotene; Zeinoxanthin; beta-Cryptoxanthin; Echinenone; Lutein; Neoxanthin; Neurosporaxanthin; Torulene; Violaxanthin; Strigol; Phaseic acid; 9'-cis-Neoxanthin; 9-cis-Violaxanthin; Xanthoxin; Xanthoxic acid; Abscisic aldehyde; Abscisic alcohol; 8'-Hydroxyabscisate; 9,9'-dicis-zeta-Carotene; 7,9,7',9'-tetracis-Lycopene; 1'-Hydroxy-gamma-carotene; 1'-Hydroxytorulene; 1'-Hydroxy-gamma-carotene glucoside; 1'-Hydroxy-gamma-carotene glucoside ester; 3,4-Dehydrolycopene; 3,4-Dehydrorhodopin; Anhydrorhodovibrin; Rhodovibrin; Hydroxyspirilloxanthin; Spirilloxanthin; 2-Ketospirilloxanthin; 2,2'-Diketospirilloxanthin; 3,4-Dihydroanhydrorhodovibrin; 3',4'-Dihydrorhodovibrin; 3,4,3',4'-Tetrahydrospirilloxanthin; Chloroxanthin; 3,4-Dihydrospheroidene; Demethylspheroidene; Spheroidene; Hydroxyspheroidene; Spheroidenone; Hydroxyspheroidenone; Chlorobactene; Hydroxychlorobactene; Hydroxychlorobactene glucoside; Hydroxychlorobactene glucoside ester; (2'S)-Deoxymyxol 2'-(2,4-di-O-methyl-alpha-L-fucoside); (3R,2'S)-Myxol 2'-(2,4-di-O-methyl-alpha-L-fucoside); (2'S)-Deoxymyxol 2'-alpha-L-fucoside; (3R,2'S)-Myxol 2'-alpha-L-fucoside; (3S,2'S)-4-Ketomyxol 2'-alpha-L-fucoside; Isorenieratene; 3'-Hydroxyechinenone; 3-Hydroxyechinenone; Phoenicoxanthin; Adonixanthin; Zeaxanthin diglucoside; Abscisic acid glucose ester; Dihydrophaseic acid; alpha-Cryptoxanthin; Thermocryptoxanthin; Thermozeaxanthin; Thermobiszeaxanthin; 4,4'-Diapophytoene; 4,4'-Diaponeurosporene; 4,4'-Diaponeurosporenic acid; Glucosyl-4,4'-diaponeurosporenoate; Staphyloxanthin; Rhodopinal; Rhodopinal glucoside; (2S,2'S)-Oscillol; (2S,2'S)-Oscillol 2,2'-di(alpha-L-fucoside); epsilon-Carotene; R.g.-Keto I; R.g.-Keto III; Thiothece-474; Okenone; Caloxanthin; Nostoxanthin; 7,8-Dihydro-beta-carotene; beta-Isorenieratene; Astaxanthin diester; Strigolactone ABC-rings; 5-Deoxystrigol; 7,9,9'-tricis-Neurosporene; 9,15,9'-tricis-zeta-Carotene; 15,9'-dicis-Phytofluene; 1-Hydroxy-1,2-dihydrolycopene; 4,4'-Diapolycopene; 4,4'-Diapolycopenedial; 4'-Apo-beta,psi-caroten-4'-al; 9-cis-beta-Carotene; 9-cis-10'-Apo-beta-carotenal; Carlactone; 4,4'-Diapolycopene-4,4'-dioate; Dihydroisopentenyldehydrorhodopin; Isopentenyldehydrorhodopin; Dihydrobisanhydrobacterioruberin; 1'-Hydroxy-1',2'-dihydro-beta,psi-caroten-4'-one; Bisanhydrobacterioruberin; Monoanhydrobacterioruberin; Bacterioruberin

Related pathways:
- Terpenoid backbone biosynthesis
